superpathway of glucose and xylose degradation in an organism or community that the file does not name
Subsystem of Ectocarpus_Saccharina_orthofinder (natJimenez/eukaryo_methods), a genome-scale metabolic model of an organism or community that the file does not name. It holds 8 reactions and 36 genes.

1. enolase (2PGADEHYDRAT-RXN)
   2-phospho-D-glycerate <=> H2O + phosphoenolpyruvate  (cytosol)
   Genes: (CBN76679.1) or (CBJ32586.1) or (CBN78148.1)

2. pyruvate kinase (PEPDEPHOS-RXN)
   phosphoenolpyruvate + ADP + H+ => ATP + pyruvate  (cytosol)
   Genes: (CBJ32589.1) or (CBJ30464.1) or (CBN80295.1)

3. D-lactate dehydrogenase (DLACTDEHYDROGNAD-RXN)
   pyruvate + NADH + H+ => (R)-lactate + NAD+  (cytosol)
   Genes: (CBJ30257.1) or (CBJ48765.1)

4. (S)-Lactate:NAD+ oxidoreductase (L-LACTATE-DEHYDROGENASE-RXN)
   NAD+ + (S)-lactate <=> pyruvate + NADH + H+  (cytosol)
   Genes: CBJ30964.1

5. transketolase (2TRANSKETO-RXN)
   D-erythrose 4-phosphate + D-xylulose 5-phosphate <=> β-D-fructofuranose 6-phosphate + D-glyceraldehyde 3-phosphate  (cytosol)
   Genes: (CBJ48487.1) or (CBN79333.1)

6. glyceraldehyde 3-phosphate dehydrogenase (GAPOXNPHOSPHN-RXN)
   D-glyceraldehyde 3-phosphate + phosphate + NAD+ <=> H+ + 3-phospho-D-glyceroyl-phosphate + NADH  (cytosol)
   Genes: (CBJ30340.1) or (CBJ32822.1) or (CBJ31240.1) or (CBN75386.1) or (CBJ29997.1)

7. phosphoglycerate kinase (PHOSGLYPHOS-RXN)
   3-phospho-D-glycerate + ATP <=> 3-phospho-D-glyceroyl-phosphate + ADP  (cytosol)
   Genes: (CBN75623.1) or (CBN79775.1) or (CBJ32148.1) or (CBN75134.1 and CBN75135.1) or (CBN73855.1)

8. phosphoglycerate mutase (3PGAREARR-RXN)
   2-phospho-D-glycerate <=> 3-phospho-D-glycerate  (cytosol)
   Genes: (CBN79496.1) or (CBJ28845.1) or (CBN79553.1 and CBN79554.1) or (CBN78717.1) or (CBN75661.1) or (CBN79401.1 and CBN79400.1) or (CBJ32671.1) or (CBJ28520.1) or (CBJ48614.1) or (CBN78654.1) or (CBN75597.1) or (CBJ33526.1)

Genes: CBN76679.1, CBJ32586.1, CBN78148.1, CBJ48487.1, CBN79333.1, CBN79496.1, CBJ28845.1, CBN79553.1, CBN79554.1, CBN78717.1, CBN75661.1, CBN79401.1, CBN79400.1, CBJ32671.1, CBJ28520.1, CBJ48614.1, CBN78654.1, CBN75597.1, CBJ33526.1, CBJ30257.1, CBJ48765.1, CBJ30340.1, CBJ32822.1, CBJ31240.1, CBN75386.1, CBJ29997.1, CBJ30964.1, CBJ32589.1, CBJ30464.1, CBN80295.1, CBN75623.1, CBN79775.1, CBJ32148.1, CBN75134.1, CBN75135.1, CBN73855.1